AGORA2 Streptococcus mutans 2ST1: Vitamin A metabolism
Organism: Streptococcus mutans 2ST1
4 reactions and 5 genes.

1. Retinol Dehydrogenase (All-Trans) (RDH1), EC 1.1.1.1, 1.1.1.105
   NAD+ + All-trans-Retinol ⇌ H+ + NADH + All-trans-Retinal  (cytosol)
   Genes: SMU29_RS01070 or SMU29_RS03845
   Rhea 21287; KEGG R02124; MetaNetX MNXR103439

2. Retinol Isomerase (11-Cis) (RETI1), EC 5.2.1.7
   All-trans-Retinol ⇌ 11-cis-retinol  (cytosol)
   Genes: tpiA [WP_002263313.1]
   MetaNetX MNXR104002

3. Long-Chain-Alcohol O-Fatty-Acyltransferase (HMR_6671), EC 2.3.1.75, 2.3.1.76, 2.3.1.135
   Palmitoyl-CoA (n-C16:0CoA) + 11-cis-retinol ⇌ 11-Cis-Retinyl-Palmitate + CoA  (cytosol)
   Genes: SMU29_RS02805 or WP_002273943.1
   KEGG R08381

4. Acyl-CoA:retinol O-acyltransferase (RTNLAT)
   Acyl coenzyme A + All-trans-Retinol ⇌ Retinyl Ester + CoA + H+  (cytosol)
   Genes: SMU29_RS02805 or WP_002273943.1